Galactose metabolism in Enterococcus faecalis B2864
Subsystem of AGORA2 Enterococcus faecalis B2864, a genome-scale metabolic model of Enterococcus faecalis B2864, version 2.01. It holds 8 reactions and 13 genes.

reaction | equation | compartment | EC | gene rule | PMID
galactose-6-phosphate isomerase | 6-Phospho-D-galactose <-> D-Tagatose 6-phosphate | cytosol | 5.3.1.26 | SOQ_RS13675 or SOQ_RS13670 | -
b-galactosidase | H2O + Lactose -> D-Galactose + D-glucose | cytosol | 3.2.1.23 | SOQ_RS13535 | -
Galactokinase | ATP + D-Galactose -> ADP + D-galactopyranose 1-phosphate + H+ | cytosol | 2.7.1.6 | SOQ_RS10005 | -
Galactose-1-Phosphate Uridylyltransferase | D-galactopyranose 1-phosphate + H+ + UTP <-> Diphosphate + UDP-D-galactose(2-) | cytosol | 2.7.7.10, 2.7.7.64 | SOQ_RS17750 or SOQ_RS10015 | -
UDPglucose 4-Epimerase | UDPglucose <-> UDP-D-galactose(2-) | cytosol | 5.1.3.2 | SOQ_RS07920 or SOQ_RS17755 or SOQ_RS10010 or SOQ_RS15275 | -
UDPglucose-Hexose-1-Phosphate Uridylyltransferase | D-galactopyranose 1-phosphate + UDPglucose <-> D-Glucose 1-phosphate + UDP-D-galactose(2-) | cytosol | 2.7.7.12 | - | -
UTP-Glucose-1-Phosphate Uridylyltransferase | D-Glucose 1-phosphate + H+ + UTP <-> Diphosphate + UDPglucose | cytosol | 2.7.7.9 | SOQ_RS13260 | -
Tagatose-bisphosphate aldolase | D-Tagatose 1,6-biphosphate <-> Dihydroxyacetone phosphate + Glyceraldehyde 3-phosphate | cytosol | 4.1.2.40 | SOQ_RS13545 or SOQ_RS08170 | -